De Novo Triacylglycerol Biosynthesis TG(18:0/24:1(15Z)/20:2(11Z,14Z)) (SMP0033037, PW033939)

Organism: Homo sapiens
Category: Metabolic

Summary
A triglyceride (TG, triacylglycerol, TAG, or triacylglyceride) is an ester derived from glycerol and three fatty acids. Triglycerides are the main constituents of body fat in humans and other animals, as well as vegetable fat. They are also present in the blood to enable the bidirectional transference of adipose fat and blood glucose from the liver, and are a major component of human skin oils. (Wikipedia) De novo biosynthesis of triglycerides is also known as the phosphatidic acid pathway, and it is mainly associated with the liver and adipose tissue. All membrane-localized enzymes are coloured dark green in the image. First, dihydroxyacetone phosphate (or glycerone phosphate) from glycolysis is used by the cytosolic enzyme glycerol-3-phosphate dehydrogenase [NAD(+)] to synthesize sn-glycerol 3-phosphate. Second, the mitochondrial outer membrane enzyme glycerol-3-phosphate acyltransferase esterifies an acyl-group to the sn-1 position of sn-glycerol 3-phosphate to form 1-acyl-sn-glycerol 3-phosphate (lysophosphatidic acid or LPA). The next three steps are localized to the endoplasmic reticulum membrane. The enzyme 1-acyl-sn-glycerol-3-phosphate acyltransferase converts LPA into phosphatidic acid (1,2-diacyl-sn-glycerol 3-phosphate) by esterifying an acyl-group to the sn-2 position of the glycerol backbone. Next, magnesium-dependent phosphatidate phosphatase catalyzes the conversion of phosphatidic acid into diacylglycerol. Last, the enzyme diacylglycerol O-acyltransferase synthesizes triacylglycerol from diacylglycerol and a fatty acyl-CoA.

Reactions
1. NADH + Dihydroxyacetone phosphate + Hydrogen Ion => NAD + Glycerol 3-phosphate; catalyst: Glycerol-3-phosphate dehydrogenase [NAD(+)], cytoplasmic (GPD1)
2. Stearoyl-CoA + Glycerol 3-phosphate => Coenzyme A + LPA(18:0/0:0); catalyst: Glycerol-3-phosphate acyltransferase 1, mitochondrial (GPAM)
3. Nervonoyl-CoA + LPA(18:0/0:0) => Coenzyme A + PA(18:0/24:1(15Z)); catalyst: 1-acyl-sn-glycerol-3-phosphate acyltransferase alpha (AGPAT1)
4. Water + PA(18:0/24:1(15Z)) => DG(18:0/24:1(15Z)/0:0) + Phosphate; catalyst: Phosphatidate phosphatase LPIN1 (LPIN1)
5. DG(18:0/24:1(15Z)/0:0) + Eicosadienoyl-CoA => Coenzyme A + TG(18:0/24:1(15Z)/20:2(11Z,14Z)); catalyst: Diacylglycerol O-acyltransferase 1 (DGAT1)

Linked pathways
Glycolysis via Dihydroxyacetone phosphate

Proteins
Glycerol-3-phosphate acyltransferase 1, mitochondrial (GPAM, Q9HCL2); Glycerol-3-phosphate dehydrogenase [NAD(+)], cytoplasmic (GPD1, P21695); 1-acyl-sn-glycerol-3-phosphate acyltransferase alpha (AGPAT1, Q99943); Diacylglycerol O-acyltransferase 1 (DGAT1, O75907); Phosphatidate phosphatase LPIN1 (LPIN1, Q14693)

Metabolites
Coenzyme A; DG(18:0/24:1(15Z)/0:0); Dihydroxyacetone phosphate; Eicosadienoyl-CoA; Glycerol 3-phosphate; Hydrogen Ion; LPA(18:0/0:0); NAD; NADH; Nervonoyl-CoA; PA(18:0/24:1(15Z)); Phosphate; Stearoyl-CoA; TG(18:0/24:1(15Z)/20:2(11Z,14Z)); Water

References
PMID 18238778, PMID 21873652, PMID 16214399, PMID 8944226, PMID 24549054, PMID 7772607, PMID 14702039, PMID 17974005